KBase model GCF_000970305.1: Alanine, aspartate and glutamate metabolism
Organism: Methanosarcina barkeri 3
9 reactions and 16 genes.
The model file names no subsystems; reactions are grouped by the subsystem or pathway that their identifiers have in BiGG, VMH, KEGG or MetaCyc, so a group may be only a fragment of its pathway.

1. Succinate-semialdehyde:NAD+ oxidoreductase, EC 1.2.1.16, 1.2.1.24
   H2O + NAD + 4-Oxobutanoate <=> NADH + Succinate + 2 H+  (cytosol)
   Genes: MSBR3_RS01620

2. L-Citrulline:L-aspartate ligase (AMP-forming), EC 6.3.4.5
   ATP + L-Aspartate + Citrulline <=> PPi + AMP + 2 H+ + L-Argininosuccinate  (cytosol)
   Genes: MSBR3_RS06045 and MSBR3_RS06060 and MSBR3_RS05990

3. 2-(Nomega-L-arginino)succinate arginine-lyase (fumarate-forming), EC 4.3.2.1
   L-Argininosuccinate <=> L-Arginine + Fumarate  (cytosol)
   Genes: argH

4. L-aspartate:L-glutamine amido-ligase (AMP-forming), EC 6.3.5.4
   H2O + ATP + L-Aspartate + L-Glutamine => PPi + AMP + L-Glutamate + 2 H+ + L-Asparagine  (cytosol)
   Genes: asnB and MSBR3_RS05565

5. L-glutamine:D-fructose-6-phosphate isomerase (deaminating), EC 2.6.1.16
   L-Glutamine + D-fructose-6-phosphate <=> L-Glutamate + D-Glucosamine phosphate  (cytosol)
   Genes: glmS

6. L-Glutamate:ammonia ligase (ADP-forming), EC 6.3.1.2
   ATP + NH3 + L-Glutamate => ADP + Phosphate + L-Glutamine + H+  (cytosol)
   Genes: glnA and MSBR3_RS05740

7. L-Glutamate:NADP+ oxidoreductase (transaminating), EC 1.4.1.13
   NADP + 2 L-Glutamate <=> NADPH + 2-Oxoglutarate + L-Glutamine + H+  (cytosol)
   Genes: MSBR3_RS17115

8. L-Aspartate:2-oxoglutarate aminotransferase, EC 2.6.1.1
   2-Oxoglutarate + L-Aspartate <=> L-Glutamate + Oxaloacetate  (cytosol)
   Genes: MSBR3_RS03355 and hisC and MSBR3_RS13220 and MSBR3_RS08380

9. L-glutamate 1-carboxy-lyase (4-aminobutanoate-forming), EC 4.1.1.15
   L-Glutamate + H+ => CO2 + GABA  (cytosol)
   Genes: MSBR3_RS05400